2-methyladeninyl adenosylcobamide biosynthesis from adenosylcobinamide-GDP in an organism or community that the file does not name
Subsystem of DL (cumbof/muODE), a genome-scale metabolic model of an organism or community that the file does not name. It holds 6 reactions and 2 genes.

- Nicotinate ribonucleotide + Dimethylbenzimidazole ⇌ H+ + Niacin + alpha-Ribazole 5'-phosphate in the cytosol. Nicotinate-nucleotide:dimethylbenzimidazole phospho-D-ribosyltransferase (EC 2.4.2.21), encoded by CP102280_1_751.
- H2O + alpha-Ribazole 5'-phosphate → Phosphate + alpha-Ribazole in the cytosol. alpha-ribazole 5-phosphate phosphatase (EC 3.1.3.73), no gene assigned.
- alpha-Ribazole + Adenosylcobinamide-GDP ⇌ H+ + GMP + Calomide in the cytosol. Adenosylcobalamin 5'-phosphate synthase (EC 2.7.8.26), encoded by CP102280_1_753.
- Nicotinate ribonucleotide + 5-hydroxybenzimidazole → H+ + Niacin + N1-(5-Phospho-alpha-D-ribosyl)-5-hydroxybenzimidazole in the cytosol. Nicotinate-nucleotide 5-hydroxybenzimidazole phosphoribosyltransferase (EC 2.4.2.21), encoded by CP102280_1_751.
- Adenosylcobinamide-GDP + N1-(5-Phospho-alpha-D-ribosyl)-5-hydroxybenzimidazole → H+ + GMP + Coalpha-[alpha-(5-hydroxybenzimidazolyl)]-Cobeta-adenosylcobamide 5'-phosphate in the cytosol. adenosylcobinamide-GDP ribazoletransferase (EC 2.7.8.26), encoded by CP102280_1_753.
- H2O + Coalpha-[alpha-(5-hydroxybenzimidazolyl)]-Cobeta-adenosylcobamide 5'-phosphate → Phosphate + Coalpha-[alpha-(5-hydroxybenzimidazolyl)]-Cobeta-adenosylcobamide in the cytosol. adenosylcobalamin/?-ribazole phosphatase (EC 3.1.3.73), no gene assigned.

Genes: CP102280_1_751, CP102280_1_753